One subsystem of EMBL GEMs Alkaliphilus transvaalensis ATCC 700919, a genome-scale metabolic model of Alkaliphilus transvaalensis ATCC 700919: 3 reactions and 5 genes.
The model file names no subsystems; reactions are grouped by the subsystem or pathway that their identifiers have in BiGG, VMH, KEGG or MetaCyc, so a group may be only a fragment of its pathway.

- ATP + Butyrate (n-C4:0) -> ADP + Butanoyl phosphate in the cytosol. Butyrate kinase (EC 2.7.2.7), encoded by WP_026476485.1 or WP_026476487.1 or WP_026478471.1.
- Butanoyl-CoA + Phosphate <-> Coenzyme A + Butanoyl phosphate in the cytosol. Phosphate butyryltransferase (EC 2.3.1.19), encoded by WP_026477007.1 or WP_084281023.1.
- CO2 + H2O <-> H+ + Bicarbonate in the cytosol. HCO3 equilibration reaction (EC 4.2.1.1), spontaneous (no gene).

Genes: WP_026476485.1, WP_026476487.1, WP_026478471.1, WP_026477007.1, WP_084281023.1

Subsystem: Butanoate metabolism